bin_48 (msysbio/microbetag): Peptidoglycan biosynthesis
Organism: an organism or community that the file does not name
7 reactions and 5 genes.
The model file names no subsystems; reactions are grouped by the subsystem or pathway that their identifiers have in BiGG, VMH, KEGG or MetaCyc, so a group may be only a fragment of its pathway.

reaction | equation | compartment | EC | gene rule | PMID
UDP-N-acetylmuramoyl-L-alanyl-D-glutamyl-L-lysine:alanyl-D-alanine | Ala-Ala + UDP-N-acetylmuramoyl-L-alanyl-gamma-D-glutamyl-L-lysine + ATP → ADP + Phosphate + H+ + UDPMurAc(oyl-L-Ala-D-gamma-Glu-L-Lys-D-Ala-D-Ala) | cytosol | 6.3.2.10 | bin_48.peg.3000 | -
UDPMurAc(oyl-L-Ala-D-gamma-Glu-L-Lys-D-Ala-D-Ala):undecaprenyl-phosphate phospho-N-acetylmuramoyl-pentapeptide-transferase | Undecaprenylphosphate + UDPMurAc(oyl-L-Ala-D-gamma-Glu-L-Lys-D-Ala-D-Ala) ⇌ MurAc(oyl-L-Ala-D-gamma-Glu-L-Lys-D-Ala-D-Ala)-diphospho- undecaprenol + UMP | cytosol | 2.7.8.13 | bin_48.peg.2999 | -
UDP-N-acetylmuramoyl-L-alanyl-gamma-D-glutamyl-meso-2,6-diaminopimeloyl-D-alanyl-D-alanine:undecaprenyl-phosphate phospho-N-acetylmuramoyl-pentapeptide-transferase | UDP-N-acetylmuramoyl-L-alanyl-D-glutamyl-6-carboxy-L-lysyl-D-alanyl- D-alanine + Undecaprenylphosphate ⇌ UMP + Undecaprenyl-diphospho-N-acetylmuramoyl-L-alanyl-D-glutamyl-meso-2-6-diaminopimeloyl-D-alanyl-D-alanine | cytosol | 2.7.8.13 | bin_48.peg.2999 | -
UDP-N-acetyl-D-glucosamine:undecaprenyl-diphospho-N-acetylmuramoyl-L-alanyl-gamma-D-glutamyl-meso-2,6-diaminopimeloyl-D-alanyl-D-alanine 4-beta-N-acetylglucosaminlytransferase | UDP-N-acetylglucosamine + Undecaprenyl-diphospho-N-acetylmuramoyl-L-alanyl-D-glutamyl-meso-2-6-diaminopimeloyl-D-alanyl-D-alanine ⇌ UDP + Undecaprenyl-diphospho-N-acetylmuramoyl--N-acetylglucosamine-L-ala-D-glu-meso-2-6-diaminopimeloyl-D-ala-D-ala | cytosol | 2.4.1.227 | bin_48.peg.2997 | -
UDP-N-acetyl-D-glucosamine:N-acetyl-alpha-D-muramyl(oyl-L-Ala-gamma-D-Glu-L-Lys-D-Ala-D-Ala)-diphosphoundecaprenol 4-beta-N-acetylglucosaminlytransferase | UDP-N-acetylglucosamine + MurAc(oyl-L-Ala-D-gamma-Glu-L-Lys-D-Ala-D-Ala)-diphospho- undecaprenol ⇌ UDP + Undecaprenyl-diphospho-N-acetylmuramoyl-(N-acetylglucosamine)-L-alanyl-gamma-D-glutamyl-L-lysyl-D-alanyl-D-alanine | cytosol | 2.4.1.227 | bin_48.peg.2997 | -
Undecaprenyl-diphospho-N-acetylmuramoyl-(N-acetylglucosamine)-L-alanyl-gamma-D-glutamyl-L-lysyl-D-alanyl-D-alanine:ammonia ligase (ADP-forming) | Undecaprenyl-diphospho-N-acetylmuramoyl-(N-acetylglucosamine)-L-alanyl-gamma-D-glutamyl-L-lysyl-D-alanyl-D-alanine + ATP + NH3 → Undecaprenyl-diphospho-N-acetylmuramoyl-(N-acetylglucosamine)-L-alanyl-D-isoglutaminyl-L-lysyl-D-alanyl-D-alanine + ADP + Phosphate + H+ | cytosol | 6.3.5.- | bin_48.peg.2481 | -
Undecaprenyl-diphosphate phosphohydrolase | H2O + Bactoprenyl diphosphate → Phosphate + 2 H+ + Undecaprenylphosphate | cytosol | 3.6.1.27 | bin_48.peg.2482 | -